A KEGG organism pathway
Organism: Mixta hanseatica (Prokaryotes > Bacteria > Enterobacteria > Mixta)
Projected from a reference pathway through KEGG orthologs, so not all of it need apply to this organism.
Only part of this genome's gene assignments is listed here.

Reaction sequence 1:
1. ADP => dADP. dADP + Thioredoxin disulfide + H2O <=> Thioredoxin + ADP (R02017, EC 1.17.4.1). Catalysed by ribonucleoside-diphosphate reductase alpha chain: nrdA (K6958_13835), nrdE (K6958_15960); ribonucleoside-diphosphate reductase beta chain: nrdB (K6958_13840), nrdF (K6958_15965).
2. dADP <=> dATP. ATP + dADP <=> ADP + dATP (R01137, EC 2.7.4.6). Catalysed by nucleoside-diphosphate kinase: ndk (K6958_15125).
3. New starting compound: GDP => dGDP. dGDP + Thioredoxin disulfide + H2O <=> GDP + Thioredoxin (R02019, EC 1.17.4.1). Catalysed by ribonucleoside-diphosphate reductase alpha chain: nrdA, nrdE; ribonucleoside-diphosphate reductase beta chain: nrdB, nrdF.
4. dGDP <=> dGTP. ATP + dGDP <=> ADP + dGTP (R01857, EC 2.7.4.6). Catalysed by nucleoside-diphosphate kinase: ndk.
5. New starting compound: CDP => dCDP. dCDP + Thioredoxin disulfide + H2O <=> Thioredoxin + CDP (R02024, EC 1.17.4.1). Catalysed by ribonucleoside-diphosphate reductase alpha chain: nrdA, nrdE; ribonucleoside-diphosphate reductase beta chain: nrdB, nrdF.
6. dCDP <=> dCTP. ATP + dCDP <=> ADP + dCTP (R02326, EC 2.7.4.6). Catalysed by nucleoside-diphosphate kinase: ndk.
7. New starting compound: UDP <=> dUDP. dUDP + Thioredoxin disulfide + H2O <=> Thioredoxin + UDP (R02018, EC 1.17.4.1). Catalysed by ribonucleoside-diphosphate reductase alpha chain: nrdA, nrdE; ribonucleoside-diphosphate reductase beta chain: nrdB, nrdF.
8. dUDP <=> dUTP. ATP + dUDP <=> ADP + dUTP (R02331, EC 2.7.4.6). Catalysed by nucleoside-diphosphate kinase: ndk.

Reaction sequence 2:
1. UDP <=> dUDP. Reaction R02018 (nrdA, nrdE, nrdB, nrdF), as in step 7 of reaction sequence 1.
2. dUDP <=> dUTP. Reaction R02331 (ndk), as in step 8 of reaction sequence 1.
3. dUTP => dUMP. dUTP + H2O <=> dUMP + Diphosphate (R02100, EC 3.6.1.23). Catalysed by dUTP diphosphatase: dut (K6958_19770).
4. dUMP => dTMP. dUMP + 5,10-Methylenetetrahydrofolate <=> Dihydrofolate + dTMP (R02101, EC 2.1.1.45). Catalysed by thymidylate synthase: thyA (K6958_16610).
5. dTMP => dTDP. ATP + dTMP <=> ADP + dTDP (R02094, EC 2.7.4.9). Catalysed by dTMP kinase: tmk (K6958_08620).
6. dTDP <=> dTTP. ATP + dTDP <=> ADP + dTTP (R02093, EC 2.7.4.6). Catalysed by nucleoside-diphosphate kinase: ndk.

Reaction sequence 3:
1. IMP => Xanthosine 5'-phosphate. IMP + NAD+ + H2O <=> Xanthosine 5'-phosphate + NADH + H+ (R01130, EC 1.1.1.205). Catalysed by IMP dehydrogenase: guaB (K6958_15030).
2. Xanthosine 5'-phosphate => GMP. ATP + Xanthosine 5'-phosphate + Ammonia <=> AMP + Diphosphate + GMP (R01230, EC 6.3.5.2). Catalysed by GMP synthase (glutamine-hydrolysing): K6958_09400, guaA (K6958_15025). Alternatively: ATP + Xanthosine 5'-phosphate + L-Glutamine + H2O <=> AMP + Diphosphate + GMP + L-Glutamate (R01231, EC 6.3.5.2). Catalysed by GMP synthase (glutamine-hydrolysing): K6958_09400, guaA.
3. GMP <=> GDP. ATP + GMP <=> ADP + GDP (R00332, EC 2.7.4.8). Catalysed by guanylate kinase: gmk (K6958_19895).
4. GDP <=> GTP. ATP + GDP <=> ADP + GTP (R00330, EC 2.7.4.6). Catalysed by nucleoside-diphosphate kinase: ndk.

Reaction sequence 4:
1. UMP <=> UDP. ATP + UMP <=> ADP + UDP (R00158, EC 2.7.4.22). Catalysed by uridylate kinase: pyrH (K6958_04415).
2. UDP <=> UTP. ATP + UDP <=> ADP + UTP (R00156, EC 2.7.4.6). Catalysed by nucleoside-diphosphate kinase: ndk.
3. UTP => CTP. ATP + UTP + Ammonia <=> ADP + Orthophosphate + CTP (R00571, EC 6.3.4.2). Catalysed by CTP synthase: pyrG (K6958_16370). Alternatively: ATP + UTP + L-Glutamine + H2O <=> ADP + Orthophosphate + CTP + L-Glutamate (R00573, EC 6.3.4.2). Catalysed by CTP synthase: pyrG.
4. CTP <=> CDP. ATP + CDP <=> ADP + CTP (R00570, EC 2.7.4.6). Catalysed by nucleoside-diphosphate kinase: ndk.

Reaction sequence 5 (genes listed for only part of it):
1. AMP => IMP. Reaction R00181.
2. IMP => Inosine. IMP + H2O <=> Inosine + Orthophosphate (R01126, EC 3.1.3.5, 3.1.3.-). Catalysed by 5'/3'-nucleotidase: surE (K6958_16270); 5'-nucleotidase / UDP-sugar diphosphatase: ushA (K6958_06120); GMP/IMP 5'-nucleotidase: yrfG (K6958_01675).
3. From the substrate of step 1: AMP => Adenosine. AMP + H2O <=> Adenosine + Orthophosphate (R00183, EC 3.1.3.5). Catalysed by 5'/3'-nucleotidase: surE; 5'-nucleotidase / UDP-sugar diphosphatase: ushA.
4. Adenosine => Inosine. Adenosine + H2O <=> Inosine + Ammonia (R01560, EC 3.5.4.4). Catalysed by adenosine deaminase: add (K6958_10230); purine-nucleoside/S-methyl-5'-thioadenosine phosphorylase / adenosine deaminase: pgeF (K6958_16090), K6958_17590.
5. Inosine <=> Hypoxanthine. Inosine + Orthophosphate <=> Hypoxanthine + alpha-D-Ribose 1-phosphate (R01863, EC 2.4.2.1). Catalysed by purine-nucleoside phosphorylase: deoD (K6958_03555); purine-nucleoside/S-methyl-5'-thioadenosine phosphorylase / adenosine deaminase: pgeF, K6958_17590; purine/pyrimidine-nucleoside phosphorylase: ppnP (K6958_05705).
6. Hypoxanthine => Xanthine. Hypoxanthine + NAD+ + H2O <=> Xanthine + NADH + H+ (R01768, EC 1.17.1.4). Catalysed by xanthine dehydrogenase YagR molybdenum-binding subunit: K6958_12805; xanthine dehydrogenase YagS FAD-binding subunit: K6958_12800; xanthine dehydrogenase small subunit: xdhA (K6958_10345); xanthine dehydrogenase large subunit: xdhB (K6958_10350); xanthine dehydrogenase YagT iron-sulfur-binding subunit: K6958_12795.
7. Xanthine => Urate. Xanthine + NAD+ + H2O <=> Urate + NADH + H+ (R02103, EC 1.17.1.4). Catalysed by xanthine dehydrogenase YagR molybdenum-binding subunit: K6958_12805; xanthine dehydrogenase YagS FAD-binding subunit: K6958_12800; xanthine dehydrogenase small subunit: xdhA; xanthine dehydrogenase large subunit: xdhB; xanthine dehydrogenase YagT iron-sulfur-binding subunit: K6958_12795.

Reaction sequence 6:
1. IMP => N6-(1,2-Dicarboxyethyl)-AMP. GTP + IMP + L-Aspartate <=> GDP + Orthophosphate + N6-(1,2-Dicarboxyethyl)-AMP (R01135, EC 6.3.4.4). Catalysed by adenylosuccinate synthase: K6958_17950.
2. N6-(1,2-Dicarboxyethyl)-AMP => AMP. N6-(1,2-Dicarboxyethyl)-AMP <=> Fumarate + AMP (R01083, EC 4.3.2.2). Catalysed by adenylosuccinate lyase: purB (K6958_08810).
3. AMP <=> ADP. ATP + AMP <=> 2 ADP (R00127, EC 2.7.4.3). Catalysed by adenylate kinase: adk (K6958_06100).
4. ADP <=> ATP. ATP + NDP <=> ADP + Nucleoside triphosphate (R00331, EC 2.7.4.6). Catalysed by nucleoside-diphosphate kinase: ndk.

Reaction sequence 7:
1. GMP => Guanosine. GMP + H2O <=> Guanosine + Orthophosphate (R01227, EC 3.1.3.5, 3.1.3.-). Catalysed by 5'/3'-nucleotidase: surE; 5'-nucleotidase / UDP-sugar diphosphatase: ushA; GMP/IMP 5'-nucleotidase: yrfG.
2. Guanosine <=> Guanine. Guanosine + Orthophosphate <=> Guanine + alpha-D-Ribose 1-phosphate (R02147, EC 2.4.2.1). Catalysed by purine-nucleoside phosphorylase: deoD; purine-nucleoside/S-methyl-5'-thioadenosine phosphorylase / adenosine deaminase: pgeF, K6958_17590; purine/pyrimidine-nucleoside phosphorylase: ppnP.
3. Guanine => Xanthine. Guanine + H2O <=> Xanthine + Ammonia (R01676, EC 3.5.4.3). Catalysed by guanine deaminase: guaD (K6958_10340).
4. Xanthine => Urate. Reaction R02103 (K6958_12805, K6958_12800, xdhA, xdhB, K6958_12795), as in step 7 of reaction sequence 5.

Further reactions:
* AMP => Adenine. AMP + H2O <=> Adenine + D-Ribose 5-phosphate (R00182, EC 3.2.2.4). Catalysed by AMP nucleosidase: K6958_12810; pyrimidine/purine-5'-nucleotide nucleosidase: ppnN (K6958_16460).
* Adenine <=> AMP. AMP + Diphosphate <=> Adenine + 5-Phospho-alpha-D-ribose 1-diphosphate (R00190, EC 2.4.2.7). Catalysed by adenine phosphoribosyltransferase: apt (K6958_06075).
* Hypoxanthine => IMP. IMP + Diphosphate <=> Hypoxanthine + 5-Phospho-alpha-D-ribose 1-diphosphate (R01132, EC 2.4.2.8). Catalysed by hypoxanthine phosphoribosyltransferase: hpt (K6958_04225).
* GMP => IMP. IMP + Ammonia + NADP+ <=> GMP + NADPH + H+ (R01134, EC 1.7.1.7). Catalysed by GMP reductase: K6958_04030.
* dGTP => Deoxyguanosine. dGTP + H2O <=> Deoxyguanosine + Triphosphate (R01856, EC 3.1.5.1). Catalysed by dGTPase: dgt (K6958_04370).
* dGMP => Deoxyguanosine. dGMP + H2O <=> Deoxyguanosine + Orthophosphate (R01968, EC 3.1.3.5, 3.1.3.89). Catalysed by 5'/3'-nucleotidase: surE; 5'-deoxynucleotidase: yfbR (K6958_13995); 5'-nucleotidase / UDP-sugar diphosphatase: ushA.
* Deoxyguanosine <=> Guanine. Deoxyguanosine + Orthophosphate <=> Guanine + 2-Deoxy-D-ribose 1-phosphate (R01969, EC 2.4.2.1). Catalysed by purine-nucleoside phosphorylase: deoD.
* Guanine => GMP. GMP + Diphosphate <=> Guanine + 5-Phospho-alpha-D-ribose 1-diphosphate (R01229, EC 2.4.2.22, 2.4.2.8). Catalysed by hypoxanthine phosphoribosyltransferase: hpt; xanthine phosphoribosyltransferase: gpt (K6958_04835).
* dGMP <=> dGDP. ATP + dGMP <=> ADP + dGDP (R02090, EC 2.7.4.8). Catalysed by guanylate kinase: gmk.
* CMP => Cytosine. CMP + H2O <=> Cytosine + D-Ribose 5-phosphate (R00510, EC 3.2.2.10). Catalysed by pyrimidine/purine-5'-nucleotide nucleosidase: ppnN.
* Cytosine => Uracil. Cytosine + H2O <=> Uracil + Ammonia (R00974, EC 3.5.4.1). Catalysed by cytosine/creatinine deaminase: K6958_01775.
* Uracil => UMP. UMP + Diphosphate <=> Uracil + 5-Phospho-alpha-D-ribose 1-diphosphate (R00966, EC 2.4.2.9). Catalysed by uracil phosphoribosyltransferase: upp (K6958_14925).
* UMP => Uridine. UMP + H2O <=> Uridine + Orthophosphate (R00963, EC 3.1.3.5, 3.1.3.-). Catalysed by 5'/3'-nucleotidase: surE; pyrimidine 5'-nucleotidase: yjjG (K6958_03310); 5'-nucleotidase / UDP-sugar diphosphatase: ushA.
* Uridine => UMP. ATP + Uridine <=> ADP + UMP (R00964, EC 2.7.1.48). Catalysed by uridine kinase: udk (K6958_13255).
* UMP => Uracil. UMP + H2O <=> Uracil + D-Ribose 5-phosphate (R12955, EC 3.2.2.10). Catalysed by pyrimidine/purine-5'-nucleotide nucleosidase: ppnN.
* Uridine => UMP. GTP + Uridine <=> GDP + UMP (R00968, EC 2.7.1.48). Catalysed by uridine kinase: udk.
* Uridine <=> Uracil. Uridine + Orthophosphate <=> Uracil + alpha-D-Ribose 1-phosphate (R01876, EC 2.4.2.2, 2.4.2.3). Catalysed by uridine phosphorylase: udp (K6958_18990); purine/pyrimidine-nucleoside phosphorylase: ppnP.
* CMP => Cytidine. CMP + H2O <=> Cytidine + Orthophosphate (R00511, EC 3.1.3.5, 3.1.3.-). Catalysed by 5'/3'-nucleotidase: surE; pyrimidine 5'-nucleotidase: yjjG; 5'-nucleotidase / UDP-sugar diphosphatase: ushA.
* Cytidine => CMP. ATP + Cytidine <=> ADP + CMP (R00513, EC 2.7.1.48). Catalysed by uridine kinase: udk.
* CMP <=> CDP. ATP + CMP <=> ADP + CDP (R00512, EC 2.7.4.25). Catalysed by CMP/dCMP kinase: cmk (K6958_07820).
* Cytidine => CMP. GTP + Cytidine <=> GDP + CMP (R00517, EC 2.7.1.48). Catalysed by uridine kinase: udk.
* Cytidine => Uridine. Cytidine + H2O <=> Uridine + Ammonia (R01878, EC 3.5.4.5). Catalysed by cytidine deaminase: cdd (K6958_13415).
* Cytidine <=> Cytosine. Cytidine + Orthophosphate <=> Cytosine + alpha-D-Ribose 1-phosphate (R02296, EC 2.4.2.2). Catalysed by purine/pyrimidine-nucleoside phosphorylase: ppnP.
* dUMP => dUDP. ATP + dUMP <=> ADP + dUDP (R02098, EC 2.7.4.9). Catalysed by dTMP kinase: tmk.
* dUMP => Deoxyuridine. dUMP + H2O <=> Deoxyuridine + Orthophosphate (R02102, EC 3.1.3.5, 3.1.3.89, 3.1.3.-). Catalysed by 5'/3'-nucleotidase: surE; 5'-deoxynucleotidase: yfbR; pyrimidine 5'-nucleotidase: yjjG; 5'-nucleotidase / UDP-sugar diphosphatase: ushA.
* Deoxyuridine => dUMP. ATP + Deoxyuridine <=> ADP + dUMP (R02099, EC 2.7.1.21). Catalysed by thymidine kinase: tdk (K6958_11370).
* dCMP => Deoxycytidine. dCMP + H2O <=> Deoxycytidine + Orthophosphate (R01664, EC 3.1.3.5, 3.1.3.89, 3.1.3.-). Catalysed by 5'/3'-nucleotidase: surE; 5'-deoxynucleotidase: yfbR; pyrimidine 5'-nucleotidase: yjjG; 5'-nucleotidase / UDP-sugar diphosphatase: ushA.
* dCMP <=> dCDP. ATP + dCMP <=> ADP + dCDP (R01665, EC 2.7.4.25). Catalysed by CMP/dCMP kinase: cmk.
* Deoxycytidine => Deoxyuridine. Deoxycytidine + H2O <=> Deoxyuridine + Ammonia (R02485, EC 3.5.4.5). Catalysed by cytidine deaminase: cdd.
* dCTP => dUTP. dCTP + H2O <=> dUTP + Ammonia (R02325, EC 3.5.4.13). Catalysed by dCTP deaminase: dcd (K6958_13250).
* dTMP => Thymidine. dTMP + H2O <=> Thymidine + Orthophosphate (R01569, EC 3.1.3.5, 3.1.3.89, 3.1.3.-). Catalysed by 5'/3'-nucleotidase: surE; 5'-deoxynucleotidase: yfbR; pyrimidine 5'-nucleotidase: yjjG; 5'-nucleotidase / UDP-sugar diphosphatase: ushA.
* Thymidine => dTMP. ATP + Thymidine <=> ADP + dTMP (R01567, EC 2.7.1.21). Catalysed by thymidine kinase: tdk.
* dTMP => Thymine. dTMP + H2O <=> Thymine + 2-Deoxy-D-ribose 1-phosphate (R12956, EC 3.2.2.10). Catalysed by pyrimidine/purine-5'-nucleotide nucleosidase: ppnN.
* Thymidine <=> Thymine. Thymidine + Orthophosphate <=> Thymine + 2-Deoxy-D-ribose 1-phosphate (R01570, EC 2.4.2.2, 2.4.2.4). Catalysed by thymidine phosphorylase: deoA (K6958_03545); purine/pyrimidine-nucleoside phosphorylase: ppnP.
* dTTP => dTMP. dTTP + H2O <=> dTMP + Diphosphate (R11323, EC 3.6.1.9). Catalysed by nucleoside triphosphate diphosphatase: mazG (K6958_16375).
* Inosine <=> IMP. ATP + Inosine <=> ADP + IMP (R01131, EC 2.7.1.73). Catalysed by inosine kinase: K6958_06110.
* Adenosine <=> Adenine. Adenosine + Orthophosphate <=> Adenine + alpha-D-Ribose 1-phosphate (R01561, EC 2.4.2.1). Catalysed by purine-nucleoside phosphorylase: deoD; purine-nucleoside/S-methyl-5'-thioadenosine phosphorylase / adenosine deaminase: pgeF, K6958_17590; purine/pyrimidine-nucleoside phosphorylase: ppnP.
* Xanthine => Xanthosine 5'-phosphate. Xanthosine 5'-phosphate + Diphosphate <=> Xanthine + 5-Phospho-alpha-D-ribose 1-diphosphate (R02142, EC 2.4.2.22, 2.4.2.8). Catalysed by hypoxanthine phosphoribosyltransferase: hpt; xanthine phosphoribosyltransferase: gpt.
* Xanthosine 5'-phosphate => Xanthosine. Xanthosine 5'-phosphate + H2O <=> Xanthosine + Orthophosphate (R02719, EC 3.1.3.5). Catalysed by 5'/3'-nucleotidase: surE; 5'-nucleotidase / UDP-sugar diphosphatase: ushA.
* Xanthosine <=> Xanthine. Xanthosine + Orthophosphate <=> Xanthine + alpha-D-Ribose 1-phosphate (R02297, EC 2.4.2.1). Catalysed by purine-nucleoside phosphorylase: deoD; purine/pyrimidine-nucleoside phosphorylase: ppnP.
* ATP => AMP. ATP + H2O <=> AMP + Diphosphate (R00087, EC 3.6.1.9). Catalysed by nucleoside triphosphate diphosphatase: mazG.
* ATP => dATP. ATP + Formate <=> dATP + CO2 + H2O (R11634, EC 1.1.98.6). Catalysed by ribonucleoside-triphosphate reductase (formate): nrdD (K6958_02750).
* GTP => GMP. GTP + H2O <=> GMP + Diphosphate (R00426, EC 3.6.1.9). Catalysed by nucleoside triphosphate diphosphatase: mazG.
* GTP => dGTP. GTP + Formate <=> dGTP + CO2 + H2O (R11633, EC 1.1.98.6). Catalysed by ribonucleoside-triphosphate reductase (formate): nrdD.
* UTP => UMP. UTP + H2O <=> UMP + Diphosphate (R00662, EC 3.6.1.9). Catalysed by nucleoside triphosphate diphosphatase: mazG.
* UTP => dUTP. UTP + Formate <=> dUTP + CO2 + H2O (R11635, EC 1.1.98.6). Catalysed by ribonucleoside-triphosphate reductase (formate): nrdD.
* CTP => CMP. CTP + H2O <=> CMP + Diphosphate (R00515, EC 3.6.1.9). Catalysed by nucleoside triphosphate diphosphatase: mazG.
* CTP => dCTP. CTP + Formate <=> dCTP + CO2 + H2O (R11636, EC 1.1.98.6). Catalysed by ribonucleoside-triphosphate reductase (formate): nrdD.
* Guanosine <=> GMP. ATP + Guanosine <=> ADP + GMP (R01228, EC 2.7.1.73). Catalysed by inosine kinase: K6958_06110.
* XTP => Xanthosine 5'-phosphate. XTP + H2O <=> Xanthosine 5'-phosphate + Diphosphate (R02720, EC 3.6.1.66). Catalysed by XTP/dITP diphosphohydrolase: K6958_05515, K6958_16995.
* dIDP <=> dITP. ATP + dIDP <=> ADP + dITP (R03530, EC 2.7.4.6). Catalysed by nucleoside-diphosphate kinase: ndk.
* dITP => 2'-Deoxyinosine 5'-phosphate. dITP + H2O <=> 2'-Deoxyinosine 5'-phosphate + Diphosphate (R03531, EC 3.6.1.66). Catalysed by XTP/dITP diphosphohydrolase: K6958_05515, K6958_16995.
* 2'-Deoxyinosine 5'-phosphate => Deoxyinosine. 2'-Deoxyinosine 5'-phosphate + H2O <=> Deoxyinosine + Orthophosphate (R12958, EC 3.1.3.5, 3.1.3.89). Catalysed by 5'/3'-nucleotidase: surE; 5'-deoxynucleotidase: yfbR; 5'-nucleotidase / UDP-sugar diphosphatase: ushA.
* Deoxyinosine <=> Hypoxanthine. Deoxyinosine + Orthophosphate <=> Hypoxanthine + 2-Deoxy-D-ribose 1-phosphate (R02748, EC 2.4.2.1). Catalysed by purine-nucleoside phosphorylase: deoD.
* XTP => XDP. XTP + H2O <=> XDP + Orthophosphate (R12589, EC 3.6.1.73). Catalysed by inosine/xanthosine triphosphatase: yjjX (K6958_03615).
* ITP => IDP. ITP + H2O <=> IDP + Orthophosphate (R00719, EC 3.6.1.73). Catalysed by inosine/xanthosine triphosphatase: yjjX.
* IDP <=> ITP. ATP + IDP <=> ADP + ITP (R00722, EC 2.7.4.6). Catalysed by nucleoside-diphosphate kinase: ndk.
* dAMP <=> dADP. ATP + dAMP <=> ADP + dADP (R01547, EC 2.7.4.3). Catalysed by adenylate kinase: adk.
* dAMP => Deoxyadenosine. dAMP + H2O <=> Deoxyadenosine + Orthophosphate (R02088, EC 3.1.3.5, 3.1.3.89). Catalysed by 5'/3'-nucleotidase: surE; 5'-deoxynucleotidase: yfbR; 5'-nucleotidase / UDP-sugar diphosphatase: ushA.
* Deoxyadenosine => Deoxyinosine. Deoxyadenosine + H2O <=> Deoxyinosine + Ammonia (R02556, EC 3.5.4.4). Catalysed by adenosine deaminase: add.
* Deoxyadenosine <=> Adenine. Deoxyadenosine + Orthophosphate <=> Adenine + 2-Deoxy-D-ribose 1-phosphate (R02557, EC 2.4.2.1). Catalysed by purine-nucleoside phosphorylase: deoD.

Name of this pathway: Nucleotide metabolism - Mixta hanseatica
KEGG pathway mhan01232
Class: Pathway map

Modules complete in this genome:
* Adenine ribonucleotide biosynthesis, IMP => ADP,ATP (M00049)
* Guanine ribonucleotide biosynthesis, IMP => GDP,GTP (M00050)
* Pyrimidine ribonucleotide biosynthesis, UMP => UDP/UTP,CDP/CTP (M00052)
* Deoxyribonucleotide biosynthesis, ADP/GDP/CDP/UDP => dATP/dGTP/dCTP/dUTP (M00053)
* Pyrimidine deoxyribonucleotide biosynthesis, UDP => dTTP (M00938)
* Guanine ribonucleotide degradation, GMP => Urate (M00959)
* Adenine ribonucleotide degradation, AMP => Urate (M00958)
